Riboflavin metabolism in Coriobacterium glomerans (strain ATCC 49209 / DSM 20642 / JCM 10262 / PW2)
Subsystem of Path2Models BMID000000140448, a genome-scale metabolic model of Coriobacterium glomerans (strain ATCC 49209 / DSM 20642 / JCM 10262 / PW2). It holds 5 reactions and 5 genes.
The model assigns no subsystems; reactions are grouped by the KEGG pathway of their KEGG reaction, so a group may be only a fragment of its pathway. Arrows are two-way because the pipeline did not curate directions.

1. ATP:FMN adenylyltransferase (MNXR55426_i), EC 2.7.7.2
   H(+) + ATP + flavin mononucleotide <-> diphosphate(3-) + FAD  (intracellular)
   Genes: Corgl_1039 or MetaCyc_GH6A_1068_MONOMER

2. ATP:riboflavin 5'-phosphotransferase (MNXR55877_i), EC 2.7.1.26
   H(+) + flavin mononucleotide + ADP <-> riboflavin + ATP  (intracellular)
   Genes: Corgl_1039

3. CTP:riboflavin 5'-phosphotransferase (MNXR57281_i), EC 2.7.1.161
   H(+) + CDP + flavin mononucleotide <-> riboflavin + CTP(3-)  (intracellular)
   Genes: Corgl_1039

4. FMNH2:NAD+ oxidoreductase (MNXR55427_i), EC 1.5.1.-, 1.5.1.29, 1.5.1.39, 1.5.1.41, 1.5.1.42
   2 H(+) + NADH(2-) + flavin mononucleotide <-> FMNH2 + NAD(+)  (intracellular)
   Genes: MetaCyc_GH6A_552_MONOMER or MetaCyc_GH6A_836_MONOMER

5. FMNH2:NADP+ oxidoreductase (MNXR55424_i), EC 1.5.1.-, 1.5.1.29, 1.5.1.38, 1.5.1.39
   2 H(+) + flavin mononucleotide + NADPH <-> FMNH2 + NADP(+)  (intracellular)
   Genes: MetaCyc_GH6A_671_MONOMER

Genes: Corgl_1039, MetaCyc_GH6A_1068_MONOMER, MetaCyc_GH6A_552_MONOMER, MetaCyc_GH6A_836_MONOMER, MetaCyc_GH6A_671_MONOMER